One subsystem of Ectocarpus_orthofinder (natJimenez/eukaryo_methods), a genome-scale metabolic model of an organism or community that the file does not name: 5 reactions and 4 genes.

reaction | equation | compartment | EC | gene rule | PMID
5-amino-1-(5-phospho-D-ribosyl)imidazole formate-lyase (decarboxylating) | 5-amino-1-(5-phospho-D-ribosyl)imidazole + S-Adenosyl-L-methionine -> 4-Amino-2-methyl-5-phosphomethylpyrimidine + 5'-Deoxyadenosine + L-Methionine + Formate + Carbon monoxide + H+ | cytosol | - | CBJ30925.1 | -
ATP:4-amino-2-methyl-5-phosphomethylpyrimidine phosphotransferase | ATP + 4-Amino-2-methyl-5-phosphomethylpyrimidine -> ADP + 2-Methyl-4-amino-5-hydroxymethylpyrimidine diphosphate | cytosol | - | CBN80294.1 | -
2-Methyl-4-amino-5-hydroxymethylpyrimidine diphosphate 2-methyl-4-aminopyrimidine-5-methenyltransferase | 2-Methyl-4-amino-5-hydroxymethylpyrimidine diphosphate + 2-(2-Carboxy-4-methylthiazol-5-yl)ethyl phosphate + 2 H+ -> Thiamine monophosphate + Diphosphate + CO2 | cytosol | - | CBN80294.1 | -
ATP:thiamine diphosphotransferase | ATP + Thiamine -> AMP + Thiamine diphosphate + H+ | cytosol | - | (CBN79027.1) or (CBN74091.1) | -
ATP:thiamine-diphosphate phosphotransferase | ATP + Thiamine diphosphate -> ADP + Thiamine triphosphate | cytosol | - | (CBN79027.1) or (CBN74091.1) | -

Subsystem: Thiamine metabolism